A KEGG organism pathway
Organism: Arthrobacter sp. Helios (Prokaryotes > Bacteria > Actinomycetota > Arthrobacter)
Genes are placed on KEGG's reference pathway by orthology. The organism may not use every step.
Only part of this genome's gene assignments is listed here.

Reaction sequence 1:
1. 3-Phospho-D-glycerate <=> 3-Phosphonooxypyruvate. 3-Phospho-D-glycerate + NAD+ <=> 3-Phosphonooxypyruvate + NADH + H+ (R01513, EC 1.1.1.95). Catalysed by D-3-phosphoglycerate dehydrogenase / 2-oxoglutarate reductase: serA (ArtHe_08570).
2. 3-Phosphonooxypyruvate <=> O-Phospho-L-serine. O-Phospho-L-serine + 2-Oxoglutarate <=> 3-Phosphonooxypyruvate + L-Glutamate (R04173, EC 2.6.1.52). Catalysed by phosphoserine aminotransferase: serC (ArtHe_00455).
3. O-Phospho-L-serine => L-Serine. O-Phospho-L-serine + H2O <=> L-Serine + Orthophosphate (R00582, EC 3.1.3.3). Catalysed by phosphoserine phosphatase: serB (ArtHe_06125).

Reaction sequence 2:
1. Glycine + Lipoylprotein <=> [Protein]-S8-aminomethyldihydrolipoyllysine + CO2 (R03425, EC 1.4.4.2). Catalysed by glycine cleavage system P protein (glycine dehydrogenase): gcvP (ArtHe_14035).
2. [Protein]-S8-aminomethyldihydrolipoyllysine + Tetrahydrofolate <=> Dihydrolipoylprotein + 5,10-Methylenetetrahydrofolate + Ammonia (R04125, EC 2.1.2.10). Catalysed by glycine cleavage system T protein (aminomethyltransferase): gcvT (ArtHe_14030).
3. Dihydrolipoylprotein => Lipoylprotein. Dihydrolipoylprotein + NAD+ <=> Lipoylprotein + NADH + H+ (R03815, EC 1.8.1.4). Catalysed by dihydrolipoyl dehydrogenase: lpdA (ArtHe_04580), lpdA (ArtHe_05735).
4. From the substrate of step 2: Glycine + Tetrahydrofolate => Ammonia + 5,10-Methylenetetrahydrofolate. Glycine + Tetrahydrofolate + NAD+ <=> 5,10-Methylenetetrahydrofolate + Ammonia + CO2 + NADH + H+ (R01221, EC 1.4.1.27). Catalysed by glycine cleavage system P protein (glycine dehydrogenase): gcvP; dihydrolipoyl dehydrogenase: lpdA; glycine cleavage system T protein (aminomethyltransferase): gcvT; glycine cleavage system H protein: gcvH (ArtHe_14025).

Reaction sequence 3 (genes listed for only part of it):
1. L-Aspartate => 4-Phospho-L-aspartate. Reaction R00480.
2. 4-Phospho-L-aspartate => L-Aspartate 4-semialdehyde. L-Aspartate 4-semialdehyde + Orthophosphate + NADP+ <=> 4-Phospho-L-aspartate + NADPH + H+ (R02291, EC 1.2.1.11). Catalysed by aspartate-semialdehyde dehydrogenase: asd (ArtHe_10805).
3. L-Aspartate 4-semialdehyde <=> L-Homoserine. Reaction R01773 or R01775.
4. L-Homoserine => O-Phospho-L-homoserine. ATP + L-Homoserine <=> ADP + O-Phospho-L-homoserine (R01771, EC 2.7.1.39). Catalysed by homoserine kinase: thrB (ArtHe_08990).
5. O-Phospho-L-homoserine => L-Threonine. O-Phospho-L-homoserine + H2O <=> L-Threonine + Orthophosphate (R01466, EC 4.2.3.1). Catalysed by threonine synthase: thrC (ArtHe_08995).

Further reactions:
* Glycine <=> L-Serine. 5,10-Methylenetetrahydrofolate + Glycine + H2O <=> Tetrahydrofolate + L-Serine (R00945, EC 2.1.2.1). Catalysed by glycine hydroxymethyltransferase: ArtHe_02040.
* L-Serine => Pyruvate. L-Serine <=> Pyruvate + Ammonia (R00220, EC 4.3.1.19). Catalysed by threonine dehydratase: ilvA (ArtHe_02265).
* Aminoacetone => Methylglyoxal. Aminoacetone + H2O + Oxygen <=> Methylglyoxal + Ammonia + Hydrogen peroxide (R02529, EC 1.4.3.21). Catalysed by primary-amine oxidase: ArtHe_14340.
* L-Threonine => 2-Oxobutanoate. L-Threonine <=> 2-Oxobutanoate + Ammonia (R00996, EC 4.3.1.19). Catalysed by threonine dehydratase: ilvA.
* L-Serine => L-Tryptophan. L-Serine + Indoleglycerol phosphate <=> L-Tryptophan + D-Glyceraldehyde 3-phosphate + H2O (R02722, EC 4.2.1.20). Catalysed by tryptophan synthase alpha chain: trpA (ArtHe_05250).

This pathway is Glycine, serine and threonine metabolism - Arthrobacter sp. Helios.
KEGG pathway artl00260
Class: Metabolism > Amino acid metabolism

Serine is derived from 3-phospho-D-glycerate, an intermediate of glycolysis, and glycine is derived from serine. Threonine is an essential amino acid, which animals cannot synthesize. In bacteria and plants, threonine is derived from aspartate.

Modules complete in this genome:
* Serine biosynthesis, glycerate-3P => serine (M00020)
* Glycine cleavage system (M00621)
